One subsystem of Generated by homology with MetaCyc database (JunGeng/Microbiota-D3), a genome-scale metabolic model of Streptococcus salivarius: 6 reactions and 5 genes.

- 2-phospho-D-glycerate <=> phosphoenolpyruvate + H2O in the system. enolase;phosphoglycerate enolase;phosphopyruvate hydratase (EC 4.2.1.11), encoded by WP_002886048.1.
- ADP + phosphoenolpyruvate + H+ => ATP + pyruvate in the system. pyruvate kinase (EC 2.7.1.40), encoded by WP_002884118.1.
- D-erythrose 4-phosphate + D-xylulose 5-phosphate <=> beta-D-fructofuranose 6-phosphate + D-glyceraldehyde 3-phosphate in the system. transketolase;D-fructose 6-phosphate:D-glyceraldehyde-3-phosphate glycolaldehydetransferase (EC 2.2.1.1), encoded by WP_038675476.1.
- Sedoheptulose7-phosphate + D-glyceraldehyde 3-phosphate <=> ribose-5-phosphate + D-xylulose 5-phosphate in the system. transketolase;sedoheptulose-7-phosphate:D-glyceraldehyde-3-phosphate glycoaldehyde transferase (EC 2.2.1.1), encoded by WP_038675476.1.
- ribose-5-phosphate <=> D-ribulose 5-phosphate in the system. ribose-5-phosphate isomerase;ribose-5-phosphate isomerase A;ribose 5-phosphate isomerase (EC 5.3.1.6), encoded by WP_002884973.1.
- D-ribulose 5-phosphate <=> D-xylulose 5-phosphate in the system. ribulose-phosphate 3-epimerase;ribulose phosphate 3-epimerase;pentose-5-phosphate 3-epimerase (EC 5.1.3.1), encoded by WP_002884311.1.

Genes: WP_038675476.1, WP_002886048.1, WP_002884311.1, WP_002884973.1, WP_002884118.1

Subsystem: Rubisco shunt